AAA024D14_SEED_model (celawson87/reverseEcology): Valine, leucine and isoleucine biosynthesis
Organism: an organism or community that the file does not name
8 reactions and 5 genes.
The model file names no subsystems; reactions are grouped by the subsystem or pathway that their identifiers have in BiGG, VMH, KEGG or MetaCyc, so a group may be only a fragment of its pathway.

- 2,3-Dihydroxy-3-methylvalerate -> 3MOP + H2O in the cytosol_0. 2 3 Dihydroxy 3 methylpentanoate hydro lyase (EC 4.2.1.9), encoded by AAA024D14_CDS_360.
- NAD + 3-Isopropylmalate <-> 2-isopropyl-3-oxosuccinate + H+ + NADH in the cytosol_0. 3-Isopropylmalate:NAD+ oxidoreductase (EC 1.1.1.85), encoded by AAA024D14_CDS_364.
- 2-isopropyl-3-oxosuccinate + H+ -> CO2 + 4MOP in the cytosol_0. 2-Oxo-4-methyl-3-carboxypentanoate decarboxylation, encoded by unknown gene.
- NADP + 2,3-Dihydroxy-3-methylvalerate <-> H+ + (R)-3-Hydroxy-3-methyl-2-oxopentanoate + NADPH in the cytosol_0. 2 3 Dihydroxy 3 methylpentanoate NADP oxidoreductase (EC 1.1.1.86), encoded by AAA024D14_CDS_363.
- 2-Aceto-2-hydroxybutanoate <-> (R)-3-Hydroxy-3-methyl-2-oxopentanoate in the cytosol_0. (S)-2-Aceto-2-hydroxybutanoate:NADP+ oxidoreductase (isomerizing) (EC 5.4.99.3), encoded by AAA024D14_CDS_363.
- 2-Isopropylmalate <-> 2-Isopropylmaleate + H2O in the cytosol_0. 2-Isopropylmalate hydro-lyase (EC 4.2.1.33), encoded by AAA024D14_CDS_52 or AAA024D14_CDS_53.
- 3-Isopropylmalate <-> 2-Isopropylmaleate + H2O in the cytosol_0. 3-Isopropylmalate hydro-lyase (EC 4.2.1.33), encoded by AAA024D14_CDS_53 and AAA024D14_CDS_52.
- NADP + 2,3-Dihydroxy-isovalerate <-> H+ + 2-Oxo-3-hydroxyisovalerate + NADPH in the cytosol_0. 2 3 Dihydroxy 3 methylbutanoate NADP oxidoreductase (EC 1.1.1.86), encoded by AAA024D14_CDS_363.